Serinicoccus-marinus (paromita98/RECONSTRUCTION-OF-GENOME-SCALE-METABOLIC-MODEL): trehalose degradation V
Organism: Serinicoccus marinus
9 reactions and 3 genes.

1. D-Ribose 1,5-phosphomutase (rxn00778_c0), EC 5.4.2.2, 2.7.5.1
   Ribose 1-phosphate <-> ribose-5-phosphate  (cytosol)
   Genes: NZ_CP043808_1_2279645_2281066 or NZ_CP043808_1_888447_889832
   MetaNetX MNXR106810

2. ATP:beta-D-glucose 6-phosphotransferase (rxn01169_c0), EC 2.7.1.1, 2.7.1.2
   beta-D-Glucose + ATP -> H+ + ADP + beta-D-Glucose 6-phosphate  (cytosol)
   KEGG R01600; MetaNetX MNXR107081

3. alpha-D-glucose 1,6-phosphomutase (rxn12204_c0), EC 5.4.2.2, 2.7.5.1
   Glucose-1-phosphate <-> beta-D-Glucose 6-phosphate  (cytosol)
   Genes: NZ_CP043808_1_2279645_2281066 or NZ_CP043808_1_888447_889832

4. alpha-D-Hexose 1-phosphate 1,6-phosphomutase (rxn02379_c0), EC 5.4.2.2, 2.7.5.1
   alpha-D-Hexose 1-phosphate <-> alpha-D-Hexose 6-phosphate  (cytosol)
   Genes: NZ_CP043808_1_2279645_2281066 or NZ_CP043808_1_888447_889832
   KEGG R03319; MetaNetX MNXR108091

5. alpha,alpha-trehalose:phosphate alpha-D-glucosyltransferase (rxn05026_c0), EC 2.4.1.231
   Phosphate + TRHL -> D-Glucose + Glucose-1-phosphate  (cytosol)
   Genes: NZ_CP043808_1_965451_963130

6. ATP:D-glucose 6-phosphotransferase (rxn00216_c0), EC 2.7.1.1, 2.7.1.2
   D-Glucose + ATP -> H+ + ADP + D-glucose-6-phosphate  (cytosol)
   KEGG R00299; MetaNetX MNXR100612

7. alpha-D-Glucose 1-phosphate 1,6-phosphomutase (rxn00704_c0), EC 5.4.2.2, 2.7.5.1
   Glucose-1-phosphate <-> D-glucose-6-phosphate  (cytosol)
   Genes: NZ_CP043808_1_2279645_2281066 or NZ_CP043808_1_888447_889832
   KEGG R08639; MetaNetX MNXR102548

8. D-Ribose 1,5-phosphomutase (rxn15115_c0), EC 5.4.2.2, 2.7.5.1
   Ribose 1-phosphate <-> alpha-D-Ribose 5-phosphate  (cytosol)
   Genes: NZ_CP043808_1_2279645_2281066 or NZ_CP043808_1_888447_889832

9. ATP:alpha-D-glucose 6-phosphotransferase (rxn15249_c0), EC 2.7.1.1, 2.7.1.2
   ATP + ALPHA-D-GLUCOSE -> H+ + ADP + 6-O-phosphonato-alpha-D-glucopyranose  (cytosol)

Genes: NZ_CP043808_1_2279645_2281066, NZ_CP043808_1_888447_889832, NZ_CP043808_1_965451_963130